D-xylose degradation IV in an organism or community that the file does not name
Subsystem of filtered-Reactions.tbl (DriesClose/Validation-PaRMMoSaHN), a genome-scale metabolic model of an organism or community that the file does not name. It holds 3 reactions and 4 genes.

1. Glycolate:NAD+ oxidoreductase, EC 1.1.1.29
   NAD + Glycolate => H+ + Glyoxalate + NADH  (cytosol)
   Genes: BCPNCO_00100 or BCPNCO_15055
   KEGG R00717; MetaNetX MNXR100331

2. D-Glycerate:NAD+ 2-oxidoreductase, EC 1.1.1.29
   NAD + Glycerate <=> H+ + NADH + Hydroxypyruvate  (cytosol)
   Genes: BCPNCO_00100 or BCPNCO_15055
   KEGG R01388; MetaNetX MNXR100325

3. D-Xylonate hydro-lyase, EC 4.2.1.82
   D-Xylonate => H2O + 2-Dehydro-3-deoxy-D-xylonate  (cytosol)
   Genes: BCPNCO_16170 or BCPNCO_18425
   KEGG R02429; MetaNetX MNXR107501